Pathway: Flagellar assembly - Streptococcus iniae ISET0901
KEGG pathway siq02040
Organism: Streptococcus iniae ISET0901 (Prokaryotes > Bacteria > Bacilli > Streptococcus)
Projected from a reference pathway through KEGG orthologs, so not all of it need apply to this organism.
Class: Cellular Processes > Cell motility

Genes:
* DQ08_04130: amino acid ABC transporter substrate-binding protein [K02424]
* DQ08_07570: amino acid ABC transporter substrate-binding protein [K02424]
* DQ08_05745: RNA polymerase sigma factor RpoD [K03086]
